One subsystem of output (mishakula-group/BioEMMA_article), a genome-scale metabolic model of an organism or community that the file does not name: 6 reactions and 5 genes.

1. alanine racemase, EC 5.1.1.10, 5.1.1.1
   L-Alanine <-> D-Alanine  (cytosol)
   Genes: BJKHBEAE_00370 or BJKHBEAE_00891 or BJKHBEAE_01461 or BJKHBEAE_01738 or BJKHBEAE_03502

2. glutamine racemase, EC 5.1.1.10, 5.1.1.1
   L-Glutamine <-> D-Glutamine  (cytosol)
   Genes: BJKHBEAE_00370 or BJKHBEAE_00891 or BJKHBEAE_01461 or BJKHBEAE_01738 or BJKHBEAE_03502

3. serine racemase, EC 5.1.1.10, 5.1.1.1
   L-Serine <-> D-Serine  (cytosol)
   Genes: BJKHBEAE_00370 or BJKHBEAE_00891 or BJKHBEAE_01461 or BJKHBEAE_01738 or BJKHBEAE_03502

4. ornithine racemase, EC 5.1.1.10, 5.1.1.1
   Ornithine <-> D-Ornithine  (cytosol)
   Genes: BJKHBEAE_00370 or BJKHBEAE_00891 or BJKHBEAE_01461 or BJKHBEAE_01738 or BJKHBEAE_03502

5. 2-Amino-3-mercaptopropionic acid racemase, EC 5.1.1.10, 5.1.1.1
   L-Cysteine <-> D-Cysteine  (cytosol)
   Genes: BJKHBEAE_00370 or BJKHBEAE_00891 or BJKHBEAE_01461 or BJKHBEAE_01738 or BJKHBEAE_03502

6. amino-acid racemase, EC 5.1.1.10, 5.1.1.1
   L-Amino acid <-> D-Amino acid  (cytosol)
   Genes: BJKHBEAE_00370 or BJKHBEAE_00891 or BJKHBEAE_01461 or BJKHBEAE_01738 or BJKHBEAE_03502

Genes: BJKHBEAE_00370, BJKHBEAE_00891, BJKHBEAE_01461, BJKHBEAE_01738, BJKHBEAE_03502

Subsystem: ansatrienin biosynthesis